# Novobiocin biosynthesis - Paenibacillus polymyxa SC2
KEGG pathway ppm00401
Organism: Paenibacillus polymyxa SC2 (Prokaryotes > Bacteria > Bacilli > Paenibacillus)
The steps and any description are KEGG's general ones. This genome's genes are matched to them by orthology.
Class: Metabolism > Biosynthesis of other secondary metabolites

Reactions
* L-Tyrosine <=> 3-(4-Hydroxyphenyl)pyruvate. L-Tyrosine + 2-Oxoglutarate <=> 3-(4-Hydroxyphenyl)pyruvate + L-Glutamate (R00734, EC 2.6.1.9). Catalysed by histidinol-phosphate aminotransferase: hisC (PPSC2_14545).
* Prephenate => 3-(4-Hydroxyphenyl)pyruvate. Prephenate + NAD+ <=> 3-(4-Hydroxyphenyl)pyruvate + CO2 + NADH + H+ (R01728, EC 1.3.1.12). Catalysed by prephenate dehydrogenase: tyrA (PPSC2_14540).
